A KEGG organism pathway
Organism: Burkholderia sp. FERM BP-3421 (Prokaryotes > Bacteria > Betaproteobacteria > Burkholderia)
Projected from a reference pathway through KEGG orthologs, so not all of it need apply to this organism.
Only part of this genome's gene assignments is listed here.

[Genes]
- ligA (Bsp3421_003868): DNA ligase (NAD+) [K01972; EC 6.5.1.2]
- dnaE (Bsp3421_004939): DNA polymerase III subunit alpha [K02337; EC 2.7.7.7]
- dnaN (Bsp3421_005939): DNA polymerase III subunit beta [K02338; EC 2.7.7.7]
- dnaX (Bsp3421_004088): DNA polymerase III subunit gamma/tau [K02343; EC 2.7.7.7]
- mutS (Bsp3421_004663): DNA mismatch repair protein MutS [K03555]
- mutL (Bsp3421_006668): DNA mismatch repair protein MutL [K03572]
- xseA (Bsp3421_005244): exodeoxyribonuclease VII large subunit [K03601; EC 3.1.11.6]
- recJ (Bsp3421_004691): single-stranded-DNA-specific exonuclease [K07462; EC 3.1.-.-]

This pathway is Mismatch repair - Burkholderia sp. FERM BP-3421.
KEGG pathway burf03430
Class: Genetic Information Processing > Replication and repair
